One subsystem of Gut microbiome atlas model msp_1019, a genome-scale metabolic model of Oxalobacter formigenes 1 (metagenomic species pangenome msp_1019): 8 reactions.
The model file names no subsystems; reactions are grouped by the subsystem or pathway that their identifiers have in BiGG, VMH, KEGG or MetaCyc, so a group may be only a fragment of its pathway.

reaction | equation | compartment | EC | gene rule | PMID
1-(5-Phospho-D-ribosyl)-ATP:pyrophosphate phosphoribosyl-transferase | ATP + PRPP → PPi + Phosphoribosyl-ATP | cytosol | 2.4.2.17 | - | -
Phosphoribosyl-ATP pyrophosphohydrolase | H2O + Phosphoribosyl-ATP → PPi + Phosphoribosyl-AMP | cytosol | 3.6.1.31 | - | -
1-(5-phospho-D-ribosyl)-AMP 1,6-hydrolase | H2O + Phosphoribosyl-AMP ⇌ phosphoribosylformiminoaicar-phosphate | cytosol | 3.5.4.19 | - | -
N-(5'-Phospho-D-ribosylformimino)-5-amino-1- | phosphoribosylformiminoaicar-phosphate ⇌ phosphoribulosylformimino-AICAR-phosphate | cytosol | 5.3.1.16 | - | -
Imidazole-glycerol-3-phosphate synthase | L-Glutamine + phosphoribulosylformimino-AICAR-phosphate → L-Glutamate + H+ + D-erythro-imidazol-glycerol-phosphate + AICAR | cytosol | 2.4.2.-, 4.1.3.-, 4.3.2.10 | - | -
5-Amino-2-oxopentanoate:2-oxoglutarate aminotransferase | 2-Oxoglutarate + L-histidinol-phosphate ⇌ L-Glutamate + imidazole acetol-phosphate | cytosol | 2.6.1.9 | - | -
L-Histidinol-phosphate phosphohydrolase | H2O + L-histidinol-phosphate → Phosphate + H+ + L-Histidinol | cytosol | 3.1.3.15 | - | -
Imidazole acetaldehyde:NAD+ oxidoreductase | H2O + NAD + Imidazole acetaldehyde → NADH + 2 H+ + 4-Imidazoleacetate | cytosol | 1.2.1.3 | - | -

Subsystem: Histidine metabolism